225992.5 (emmamglass/ProbioticsAndWomensHealth): Starch and sucrose metabolism
Organism: Comamonas kerstersii
7 reactions and 7 genes.
The model file names no subsystems; reactions are grouped by the subsystem or pathway that their identifiers have in BiGG, VMH, KEGG or MetaCyc, so a group may be only a fragment of its pathway.
The model names genes by KEGG entries, such as deo:CAY53_10930. These are probably homologs, not this organism's own genes.

- UDPglucuronate <-> UDPgalacturonate in the cytosol. UDP glucuronic epimerase (EC 5.1.3.6), encoded by deo:CAY53_10930.
- D-Glucoside + H2O <-> ROH + D-Glucose in the cytosol. D-Glucoside glucohydrolase (EC 3.2.1.21), encoded by lxy:O159_27230 or noa:BKM31_32915.
- CELB + H2O <-> 2 beta-D-Glucose in the cytosol. Cellobiose Glucohydrolase (EC 3.2.1.21), encoded by lxy:O159_27230 or noa:BKM31_32915.
- H+ + UDPglucuronate -> UDP-xylose + CO2 in the cytosol. Udp-Glucuronate Decarboxylase (EC 4.1.1.35), encoded by syp:SYNPCC7002_A2339.
- Maltose + H2O <-> 2 ALPHA-D-GLUCOSE in the cytosol. maltose glucohydrolase (EC 3.2.1.20), encoded by dco:SAMEA4475696_1400 or lan:Lacal_0669.
- H2O + Sucrose <-> ALPHA-D-GLUCOSE + FRUCTOSE in the cytosol. R06088 (EC 3.2.1.20, 3.2.1.26, 3.2.1.48), encoded by dco:SAMEA4475696_1400 or lan:Lacal_0669.
- FRUCTOSE + ATP <-> ADP + H+ + 6-O-phosphonato-beta-D-fructofuranose in the cytosol. Hexokinase (EC 2.7.1.1, 2.7.1.4), encoded by micg:GJV80_01630.

Genes: deo:CAY53_10930, micg:GJV80_01630, lxy:O159_27230, noa:BKM31_32915, syp:SYNPCC7002_A2339, dco:SAMEA4475696_1400, lan:Lacal_0669